Path2Models BMID000000142531: Biosynthesis of unsaturated fatty acids
Organism: Alteromonas macleodii (strain English Channel 673)
11 reactions and 13 genes.
The model assigns no subsystems; reactions are grouped by the KEGG pathway of their KEGG reaction, so a group may be only a fragment of its pathway. Arrows are two-way because the pipeline did not curate directions.

- H2O + (2E)-Octadecenoyl-[acp] <=> 3-Hydroxyoctadecanoyl-[acp] in the intracellular. R07764 (EC 4.2.1.134), encoded by AMEC673_04610. KEGG R07764.
- H(+) + 3-Oxostearoyl-[acp] + NADPH <=> 3-Hydroxyoctadecanoyl-[acp] + NADP(+) in the intracellular. R07763 (EC 1.1.1.100), encoded by AMEC673_05685 or AMEC673_08000. KEGG R07763.
- H(+) + 3-oxooctadecanoyl-CoA(4-) + NADPH <=> 3-hydroxyoctadecanoyl-CoA(4-) + NADP(+) in the intracellular. R07759 (EC 1.1.1.-, 1.1.1.211, 1.1.1.330), encoded by AMEC673_05685 or AMEC673_08000. KEGG R07759.
- CO(2) + 3-Oxostearoyl-[acp] + holo-[acyl-carrier protein] <=> carboxyacetyl-[acyl-carrier protein] + palmitoyl-[acyl-carrier protein] in the intracellular. R07762 (EC 2.3.1.179, 2.3.1.199, 2.3.1.41), encoded by AMEC673_08010 or AMEC673_12030. KEGG R07762.
- H2O + (2E,6Z,9Z,12Z,15Z,18Z)-Tetracosahexa-2,6,9,12,15,18-enoyl-CoA <=> (6Z,9Z,12Z,15Z,18Z)-3-Hydroxytetracosapenta-6,9,12,15,18-enoyl-CoA in the intracellular. R07951 (EC 4.2.1.-), encoded by AMEC673_02395 or AMEC673_05875. KEGG R07951.
- H2O + stearoyl-CoA(4-) <=> H(+) + CoA + stearate in the intracellular. Stearoyl-CoA hydrolase (EC 3.1.2.2, 3.1.2.20), encoded by AMEC673_09800 or AMEC673_06465. KEGG R08174.
- H2O + palmitoyl-CoA <=> H(+) + palmitate + CoA in the intracellular. Palmitoyl-CoA hydrolase (EC 3.1.2.2, 3.1.2.22), encoded by AMEC673_09800 or AMEC673_06465 or AMEC673_03310 or AMEC673_12035 or AMEC673_12295. KEGG R01274.
- Oleoyl-[acyl-carrier protein] + 2 H2O + an oxidized electron acceptor <=> Octadecanoyl-[acyl-carrier protein] + AH2 + dioxygen in the intracellular. Acyl-[acyl-carrier-protein],hydrogen-donor:oxygen oxidoreductase (EC 1.14.19.2), encoded by AMEC673_16090. KEGG R03370.
- 2 H(+) + 2 ferrocytochrome b5 + stearoyl-CoA(4-) + dioxygen <=> 2 ferricytochrome b5 + 2 H2O + oleoyl-CoA(4-) in the intracellular. steroyl-CoA,hydrogen-donor:oxygen oxidoreductase (EC 1.14.19.1), encoded by AMEC673_16090. KEGG R02222.
- H2O + oleoyl-CoA(4-) <=> H(+) + CoA + oleate in the intracellular. Oleoyl-CoA hydrolase (EC 3.1.2.-, 3.1.2.2, 3.1.2.20), encoded by AMEC673_09800 or AMEC673_06465. KEGG R08176.
- H2O + (2E,6Z,9Z,12Z,15Z,18Z,21Z)-Tetracosahepta-2,6,9,12,15,18,21-enoyl- CoA <=> (6Z,9Z,12Z,15Z,18Z,21Z)-3-Hydroxytetracosahexa-6,9,12,15,18,21- enoyl-CoA in the intracellular. R07935 (EC 4.2.1.-, 4.2.1.74), encoded by AMEC673_02395 or AMEC673_05875. KEGG R07935.

Genes: AMEC673_04610, AMEC673_08010, AMEC673_12030, AMEC673_05685, AMEC673_08000, AMEC673_02395, AMEC673_05875, AMEC673_09800, AMEC673_06465, AMEC673_03310, AMEC673_12035, AMEC673_12295, AMEC673_16090